One subsystem of filtered-Reactions.tbl (DriesClose/Validation-PaRMMoSaHN), a genome-scale metabolic model of an organism or community that the file does not name: 4 reactions and 1 gene.

- CDPcholine + 1,2-Diacyl-sn-glycerol => H+ + CMP + Lecithin in the cytosol. CDP-choline:1,2-diacyl-sn-glycerol cholinephosphotransferase (EC 2.7.8.2, 2.7.8.16), encoded by KDHFCO_10255. KEGG R01321; MetaNetX MNXR106923.
- CDPcholine + 1-Alkyl-2-acetyl-sn-glycerol <=> H+ + CMP + 2-Acetyl-1-alkyl-sn-glycero-3-phosphocholine in the cytosol. CDP-choline:1-alkyl-2-acetylglycerol cholinephosphotransferase (EC 2.7.8.2, 2.7.8.16), encoded by KDHFCO_10255. KEGG R04321; MetaNetX MNXR108810.
- 1,2-Diacyl-sn-glycerol + CMP-2-trimethylaminoethylphosphonate <=> H+ + CMP + Diacylglyceryl-2-trimethylaminoethylphosphonate in the cytosol. CMP-N-trimethyl-2-aminoethylphosphonate:1,2-diacylglycerol cholinephosphotransferase (EC 2.7.8.2, 2.7.8.16), encoded by KDHFCO_10255. KEGG R04922; MetaNetX MNXR109221.
- CDPcholine + 1-Alkyl-2-acylglycerol <=> H+ + CMP + 1-Radyl-2-acyl-sn-glycero-3-phosphocholine in the cytosol. rxn07266 (EC 2.7.8.2, 2.7.8.16), encoded by KDHFCO_10255. MetaNetX MNXR95531.

Subsystem: choline biosynthesis III